1170318.3 (emmamglass/PATHGENN): Streptomycin biosynthesis
Organism: Cutibacterium avidum 44067
6 reactions and 9 genes.
The model file names no subsystems; reactions are grouped by the subsystem or pathway that their identifiers have in BiGG, VMH, KEGG or MetaCyc, so a group may be only a fragment of its pathway.
Identifiers like art:Arth_0580 are KEGG genes, often of other species, which seem to stand in for this genome's matching genes.

1. Hexokinase (rxn34232_c), EC 2.7.1.1, 2.7.1.2
   ATP + D-Glucose ⇌ ADP + H+ + D-glucose-6-phosphate  (cytosol)
   Genes: art:Arth_0580 or pand:DRB87_05290 or pra:PALO_07210

2. Dttp:Alpha-D-Glucose-1-Phosphate Thymidylyltransferase (rxn33715_c), EC 2.7.7.24
   TTP + Glucose-1-phosphate ⇌ dTDPglucose + PPi  (cytosol)
   Genes: pra:PALO_10865 or pra:PALO_09650

3. Dtdp-Glucose 4,6-Dehydratase (rxn33182_c), EC 4.2.1.46
   dTDPglucose → dTDP-4-oxo-6-deoxy-D-glucose + H2O  (cytosol)
   Genes: pra:PALO_09660

4. Myo-Inositol-1(Or 4)-Monophosphatase (rxn28001_c), EC 3.1.3.25
   Inositol 3-phosphate + H2O → Phosphate + L-Inositol  (cytosol)
   Genes: rru:Rru_A1687

5. myo-Inositol:NAD+ 2-oxidoreductase (rxn00879_c), EC 1.1.1.18
   L-Inositol + NAD ⇌ 2-Inosose + NADH + H+  (cytosol)
   Genes: rhw:BFN03_04085

6. Dtdp-4-Dehydrorhamnose Reductase (rxn32259_c), EC 1.1.1.133
   dTDP-4-oxo-L-rhamnose + NADPH + H+ ⇌ dTDP-rhamnose + NADP  (cytosol)
   Genes: aos:AXE84_07825